One subsystem of phaeogem Ectocarpus sp2 MALE, a genome-scale metabolic model of Ectocarpus: 3 reactions and 10 genes.

1. rxn03874
   (3R)-3-hydroxybutanoyl-CoA <=> crotonyl-CoA + H2O  (cytosol)
   Genes: Ecto_sp2_M_contig3207_8538_1

2. Acetyl-CoA:acetyl-CoA C-acetyltransferase
   2 acetyl-CoA <=> acetoacetyl-CoA + CoA  (cytosol)
   Genes: (Ecto_sp2_M_contig1538_3548_1) or (Ecto_sp2_M_contig274_7527_1) or (Ecto_sp2_M_contig2741_7534_1) or (Ecto_sp2_M_contig2087_5766_1) or (Ecto_sp2_M_contig2928_7946_1) or (Ecto_sp2_M_contig2312_6459_1) or (Ecto_sp2_M_contig9513_16424_1) or (Ecto_sp2_M_contig704_14045_1)

3. (2R)-ethylmalonyl-CoA CoA-carbonylmutase
   (2R)-ethylmalonyl-CoA => (2S)-methylsuccinyl-CoA  (cytosol)
   Genes: Ecto_sp2_M_contig9802_16687_1

Subsystem: ethylmalonyl-CoA pathway